AGORA2 Enterococcus faecalis 599951: Thiamine metabolism
Organism: Enterococcus faecalis 599951
9 reactions and 10 genes.

1. tRNA uracil 4-sulfurtransferase
   Adenylyl-[ThiS protein] + S-sulfanylcysteine-[IscS protein] + Nicotinamide adenine dinucleotide phosphate - reduced <=> AMP + HS-[IscS protein] + Nicotinamide adenine dinucleotide phosphate + Thiocarboxy-[ThiS protein]  (cytosol)
   Genes: 1169281.3.484_15.peg

2. thiazole phosphate synthesis
   ATP + L-cysteine + 1-deoxy-D-xylulose 5-phosphate + L-tyrosine => 4-Hydroxy-benzyl alcohol + 4-Methyl-5-(2-phosphoethyl)-thiazole + L-alanine + AMP + Carbon dioxide + Water + proton + Diphosphate  (cytosol)
   Genes: unknown genes and (WM3_RS16210 or WM3_RS18185)

3. thiamine-phosphate diphosphorylase, EC 2.5.1.3
   2-Methyl-4-amino-5-hydroxymethylpyrimidine diphosphate + 4-Methyl-5-(2-phosphoethyl)-thiazole + proton => Diphosphate + Thiamin monophosphate  (cytosol)
   Genes: WM3_RS19910

4. Thiamine-phosphate diphosphorylase
   2-Methyl-4-amino-5-hydroxymethylpyrimidine diphosphate + 4-Methyl-5-[2-(phosphonooxy)ethyl]-1,3-thiazole-2-carboxylate + 2 proton <=> Carbon dioxide + Diphosphate + Thiamin monophosphate  (cytosol)
   Genes: 1169281.3.3146_5.peg

5. Thiamin Pyrophosphokinase (Ec 2.7.6.2)
   ATP + Thiamin => AMP + proton + Thiamine diphosphate  (cytosol)
   Genes: WM3_RS07620

6. thiaminase, EC 3.5.99.2
   Water + Thiamin => 4-Amino-5-hydroxymethyl-2-methylpyrimidine + 4-Methyl-5-(2-hydroxyethyl)-thiazole + proton  (cytosol)
   Genes: WM3_RS19865

7. hydroxymethylpyrimidine kinase (ATP), EC 2.7.1.49
   4-Amino-5-hydroxymethyl-2-methylpyrimidine + ATP => 4-Amino-2-methyl-5-phosphomethylpyrimidine + ADP + proton  (cytosol)
   Genes: WM3_RS19905

8. phosphomethylpyrimidine kinase, EC 2.7.4.7
   4-Amino-2-methyl-5-phosphomethylpyrimidine + ATP => 2-Methyl-4-amino-5-hydroxymethylpyrimidine diphosphate + ADP  (cytosol)
   Genes: 1169281.3.3145_18.peg

9. hydroxyethylthiazole kinase, EC 2.7.1.50
   4-Methyl-5-(2-hydroxyethyl)-thiazole + ATP => 4-Methyl-5-(2-phosphoethyl)-thiazole + ADP + proton  (cytosol)
   Genes: WM3_RS19915

Genes: WM3_RS19915, WM3_RS19905, 1169281.3.3145_18.peg, 1169281.3.484_15.peg, WM3_RS16210, WM3_RS18185, WM3_RS07620, WM3_RS19865, WM3_RS19910, 1169281.3.3146_5.peg